One subsystem of AGORA2 Staphylococcus aureus HI010, a genome-scale metabolic model of Staphylococcus aureus HI010, version 2.01: 192 reactions and 151 genes (part 1 of 2).

1. 2-Oxobutanoate transport via proton symport, reversible
   2-Oxobutanoate [extracellular space] + H+ [extracellular space] <=> 2-Oxobutanoate [cytosol] + H+ [cytosol]

2. Acetaldehyde Reversible Transport
   Acetaldehyde [extracellular space] <=> Acetaldehyde [cytosol]

3. N-Acetyl-D-glucosamine transport via PEP:Pyr PTS, EC 2.7.1.69
   N-acetyl-D-glucosamine [extracellular space] + Phosphoenolpyruvate [cytosol] => N-acetyl-D-glucosamine 6-phosphate(2-) [cytosol] + Pyruvate [cytosol]
   Genes: (SUU_RS08715 or SUU_RS15905) and (SUU_RS15905 or SUU_RS08715) and SUU_RS12460 and unknown gene

4. N-acetylneuraminic acid uptake via ABC transporter
   N-acetylneuraminate [extracellular space] + ATP [cytosol] + H2O [cytosol] => N-acetylneuraminate [cytosol] + ADP [cytosol] + H+ [cytosol] + phosphate [cytosol]

5. R acetoin diffusion
   (R)-Acetoin [extracellular space] <=> (R)-Acetoin [cytosol]

6. acetate transporter
   Acetate [extracellular space] <=> Acetate [cytosol]

7. Adenosine Transport Cnt3
   Adenosine [extracellular space] + H+ [extracellular space] <=> Adenosine [cytosol] + H+ [cytosol]
   Genes: SUU_RS09955

8. 2-oxoglutarate reversible transport via symport
   2-Oxoglutarate [extracellular space] + H+ [extracellular space] <=> 2-Oxoglutarate [cytosol] + H+ [cytosol]
   Genes: SUU_RS07345

9. L-alanyl-L-aspartate transport via ABC system
   L-alanyl-L-aspartate [extracellular space] + ATP [cytosol] + H2O [cytosol] => ADP [cytosol] + L-alanyl-L-aspartate [cytosol] + H+ [cytosol] + phosphate [cytosol]
   Genes: (SUU_RS12015 or SUU_RS11995) or (SUU_RS12025 or SUU_RS11985) or (SUU_RS11990 or SUU_RS12010) or SUU_RS06235 or (SUU_RS12005 or SUU_RS12000 or SUU_RS08575)

10. L-alanyl-L-glutamine transport via ABC system
   L-alanyl-L-glutamine [extracellular space] + ATP [cytosol] + H2O [cytosol] => ADP [cytosol] + L-alanyl-L-glutamine [cytosol] + H+ [cytosol] + phosphate [cytosol]
   Genes: (SUU_RS12015 or SUU_RS11995) or (SUU_RS11985 or SUU_RS12025) or (SUU_RS11990 or SUU_RS12010) or SUU_RS06235 or (SUU_RS12000 or SUU_RS12005 or SUU_RS08575)

11. L-alanyl-L-glutamate transport via ABC system
   L-alanyl-L-glutamate [extracellular space] + ATP [cytosol] + H2O [cytosol] => ADP [cytosol] + L-alanyl-L-glutamate [cytosol] + H+ [cytosol] + phosphate [cytosol]
   Genes: (SUU_RS11995 or SUU_RS12015) or (SUU_RS12025 or SUU_RS11985) or (SUU_RS12010 or SUU_RS11990) or SUU_RS06235 or (SUU_RS08575 or SUU_RS12005 or SUU_RS12000)

12. L-alanylglycine transport via ABC system
   L-alanylglycine [extracellular space] + ATP [cytosol] + H2O [cytosol] => ADP [cytosol] + L-alanylglycine [cytosol] + H+ [cytosol] + phosphate [cytosol]
   Genes: (SUU_RS11995 or SUU_RS12015) or (SUU_RS11985 or SUU_RS12025) or (SUU_RS12010 or SUU_RS11990) or SUU_RS06235 or (SUU_RS12000 or SUU_RS12005 or SUU_RS08575)

13. L-alanyl-L-histidine transport via ABC system
   L-alanyl-L-histidine [extracellular space] + ATP [cytosol] + H2O [cytosol] => ADP [cytosol] + L-alanyl-L-histidine [cytosol] + H+ [cytosol] + phosphate [cytosol]
   Genes: (SUU_RS11995 or SUU_RS12015) or (SUU_RS12025 or SUU_RS11985) or (SUU_RS11990 or SUU_RS12010) or SUU_RS06235 or (SUU_RS12005 or SUU_RS12000 or SUU_RS08575)

14. L-alanyl-L-leucine transport via ABC system
   L-alanyl-L-leucine [extracellular space] + ATP [cytosol] + H2O [cytosol] => ADP [cytosol] + L-alanyl-L-leucine [cytosol] + H+ [cytosol] + phosphate [cytosol]
   Genes: (SUU_RS11995 or SUU_RS12015) or (SUU_RS12025 or SUU_RS11985) or (SUU_RS11990 or SUU_RS12010) or SUU_RS06235 or (SUU_RS12000 or SUU_RS12005 or SUU_RS08575)

15. Transport of Alanine via Pat4
   L-alanine [extracellular space] <=> L-alanine [cytosol]
   Genes: 1156995.3.379.peg or 1156995.3.2352.peg

16. L-alanyl-L-threonine transport via ABC system
   L-alanyl-L-threonine [extracellular space] + ATP [cytosol] + H2O [cytosol] => ADP [cytosol] + L-alanyl-L-threonine [cytosol] + H+ [cytosol] + phosphate [cytosol]
   Genes: (SUU_RS11995 or SUU_RS12015) or (SUU_RS12025 or SUU_RS11985) or (SUU_RS11990 or SUU_RS12010) or SUU_RS06235 or (SUU_RS08575 or SUU_RS12000 or SUU_RS12005)

17. L-alanine transport in via proton symport
   L-alanine [extracellular space] + H+ [extracellular space] => L-alanine [cytosol] + H+ [cytosol]
   Genes: SUU_RS13840

18. Alanine-Sodium Symporter
   L-alanine [extracellular space] + Sodium [extracellular space] => L-alanine [cytosol] + Sodium [cytosol]
   Genes: SUU_RS12105

19. arbutin transport via PEP:Pyr PTS
   Arbutin [extracellular space] + Phosphoenolpyruvate [cytosol] => Arbutin 6-phosphate [cytosol] + Pyruvate [cytosol]
   Genes: unknown gene and SUU_RS12460 and unknown genes

20. L-arabinose transport via ABC system, EC 3.6.3.17
   L-arabinose [extracellular space] + ATP [cytosol] + H2O [cytosol] => ADP [cytosol] + L-arabinose [cytosol] + H+ [cytosol] + phosphate [cytosol]
   Genes: SUU_RS08460

21. L-arginine transport via ABC system, EC 3.6.3.21
   L-arginine [extracellular space] + ATP [cytosol] + H2O [cytosol] => ADP [cytosol] + L-arginine [cytosol] + H+ [cytosol] + phosphate [cytosol]
   Genes: 1156995.3.2515_30.peg

22. Y+Lat2 Utilized Transport
   L-arginine [extracellular space] + Ornithine [cytosol] <=> L-arginine [cytosol] + Ornithine [extracellular space]
   Genes: 1156995.3.1758.peg or 1156995.3.572.peg or 1156995.3.722.peg

23. arsenobetaine transport in via ABC system
   Arsenobetaine [extracellular space] + ATP [cytosol] + H2O [cytosol] => ADP [cytosol] + Arsenobetaine [cytosol] + H+ [cytosol] + phosphate [cytosol]
   Genes: unknown genes and SUU_RS11060

24. arsenobetaine transport in via proton symport
   Arsenobetaine [extracellular space] + H+ [extracellular space] <=> Arsenobetaine [cytosol] + H+ [cytosol]
   Genes: SUU_RS13805 or SUU_RS04875

25. arsenite transport via diffusion
   arsenite [extracellular space] <=> arsenite [cytosol]
   Genes: SUU_RS16140

26. Arsenate transport via permease
   arsenate [extracellular space] <=> arsenate [cytosol]
   Genes: SUU_RS16140

27. L-aspartate reversible transport via proton symport
   L-aspartate [extracellular space] + H+ [extracellular space] <=> L-aspartate [cytosol] + H+ [cytosol]
   Genes: SUU_RS05830

28. Biotin transport via ABC system
   ATP [cytosol] + Biotin [extracellular space] + H2O [cytosol] => ADP [cytosol] + Biotin [cytosol] + H+ [cytosol] + phosphate [cytosol]
   Genes: 1156995.3.219_16.peg

29. Benzamide transport via proton symport
   Benzamide [extracellular space] + H+ [extracellular space] <=> Benzamide [cytosol] + H+ [cytosol]

30. beta-glucuronidase reaction product export Benzoate
   benzoate [cytosol] => benzoate [extracellular space]

31. Calcium transport via proton antiport, irreversible
   calcium(2+) [extracellular space] + H+ [cytosol] => calcium(2+) [cytosol] + H+ [extracellular space]

32. cadmium transport out via ABC system, EC 3.6.3.3, 3.6.3.46
   ATP [cytosol] + Cadmium [cytosol] + H2O [cytosol] => ADP [cytosol] + Cadmium [extracellular space] + H+ [cytosol] + phosphate [cytosol]
   Genes: SUU_RS07825 or SUU_RS06680 or SUU_RS18030

33. L-cysteinylglycine transport via ABC system
   ATP [cytosol] + L-cysteinylglycine [extracellular space] + H2O [cytosol] => ADP [cytosol] + L-cysteinylglycine [cytosol] + H+ [cytosol] + phosphate [cytosol]
   Genes: (SUU_RS11995 or SUU_RS12015) or (SUU_RS12025 or SUU_RS11985) or (SUU_RS12010 or SUU_RS11990) or SUU_RS06235 or (SUU_RS08575 or SUU_RS12005 or SUU_RS12000)

34. choline transport via ABC system
   ATP [cytosol] + Choline [extracellular space] + H2O [cytosol] => ADP [cytosol] + Choline [cytosol] + H+ [cytosol] + phosphate [cytosol]
   Genes: (SUU_RS06135 and SUU_RS06140 and SUU_RS06145 and SUU_RS06150) or SUU_RS11065

35. choline transport via proton symport, reversible
   Choline [extracellular space] + H+ [extracellular space] <=> Choline [cytosol] + H+ [cytosol]
   Genes: SUU_RS06955

36. Choline ABC transport
   ATP [cytosol] + Choline sulfate [extracellular space] + H2O [cytosol] => ADP [cytosol] + Choline sulfate [cytosol] + H+ [cytosol] + phosphate [cytosol]
   Genes: SUU_RS06145 and SUU_RS06140 and SUU_RS06150 and SUU_RS06135

37. CO2 Transporter via Diffusion
   CO2 [extracellular space] <=> CO2 [cytosol]

38. cobalt transport in/out via permease (no H+)
   Co2+ [cytosol] <=> Co2+ [extracellular space]
   Genes: SUU_RS05800 or SUU_RS05645

39. L-carnitine transport via ABC system
   ATP [cytosol] + L-Carnitine [extracellular space] + H2O [cytosol] => ADP [cytosol] + L-Carnitine [cytosol] + H+ [cytosol] + phosphate [cytosol]
   Genes: SUU_RS06135 and SUU_RS06150 and SUU_RS06145 and SUU_RS06140

40. Crotono-betaine ABC transport
   ATP [cytosol] + crotonobetaine [extracellular space] + H2O [cytosol] => ADP [cytosol] + crotonobetaine [cytosol] + H+ [cytosol] + phosphate [cytosol]
   Genes: unknown gene and SUU_RS11060 and unknown gene

41. L-cysteine transport via ABC system, EC 3.6.3.21
   ATP [cytosol] + L-cysteine [extracellular space] + H2O [cytosol] => ADP [cytosol] + L-cysteine [cytosol] + H+ [cytosol] + phosphate [cytosol]
   Genes: 1156995.3.355_19.peg

42. cytidine transport in via proton symport
   Cytidine [extracellular space] + H+ [extracellular space] => Cytidine [cytosol] + H+ [cytosol]
   Genes: SUU_RS09955

43. Cytidine Transport in via Sodium Symport
   Cytidine [extracellular space] + Sodium [extracellular space] => Cytidine [cytosol] + Sodium [cytosol]
   Genes: SUU_RS08975

44. diacetyl transport out via proton antiport
   Diacetyl [cytosol] + H+ [extracellular space] => Diacetyl [extracellular space] + H+ [cytosol]

45. deoxyadenosine transport in via proton symport reversible
   2-deoxyadenosine [extracellular space] + H+ [extracellular space] <=> 2-deoxyadenosine [cytosol] + H+ [cytosol]
   Genes: unknown gene and SUU_RS09955

46. D-Alanine Transport via Proton Symport
   D-alanine [extracellular space] + H+ [extracellular space] <=> D-alanine [cytosol] + H+ [cytosol]
   Genes: (SUU_RS06100 or SUU_RS15750) or SUU_RS13840 or ((SUU_RS06100 or SUU_RS15750) and unknown gene)

47. deoxycytidine transport in via proton symport reversible
   Deoxycytidine [extracellular space] + H+ [extracellular space] <=> Deoxycytidine [cytosol] + H+ [cytosol]
   Genes: SUU_RS09955

48. Gemcitabine (2,2-difluorodeoxycytidine) Purine nucleoside ABC transporter
   ATP [cytosol] + Gemcitabine [extracellular space] + H2O [cytosol] => ADP [cytosol] + Gemcitabine [cytosol] + H+ [cytosol] + phosphate [cytosol]

49. 2,2-Difluorodeoxyuridine export
   2,2-Difluorodeoxyuridine [cytosol] => 2,2-Difluorodeoxyuridine [extracellular space]

50. deoxyguanosine transport in via proton symport
   Deoxyguanosine [extracellular space] + H+ [extracellular space] => Deoxyguanosine [cytosol] + H+ [cytosol]
   Genes: SUU_RS09955

51. deoxyinosine transport in via proton symport
   Deoxyinosine [extracellular space] + H+ [extracellular space] => Deoxyinosine [cytosol] + H+ [cytosol]
   Genes: SUU_RS09955

52. Deoxyribose transport via ABC system
   ATP [cytosol] + 2-deoxy-D-ribose [extracellular space] + H2O [cytosol] => ADP [cytosol] + 2-deoxy-D-ribose [cytosol] + H+ [cytosol] + phosphate [cytosol]
   Genes: unknown genes and SUU_RS08735 and unknown gene

53. d_Serine transport via proton symport
   H+ [extracellular space] + D-serine [extracellular space] <=> H+ [cytosol] + D-serine [cytosol]
   Genes: SUU_RS06100 or SUU_RS15750

54. deoxyuridine transport in via proton symport
   Deoxyuridine [extracellular space] + H+ [extracellular space] => Deoxyuridine [cytosol] + H+ [cytosol]
   Genes: SUU_RS09955

55. D-Lactate Transport via Proton Symport
   H+ [extracellular space] + D-lactate [extracellular space] <=> H+ [cytosol] + D-lactate [cytosol]

56. ethanol reversible transport via proton symport
   Ethanol [extracellular space] + H+ [extracellular space] <=> Ethanol [cytosol] + H+ [cytosol]

57. Fucose 1-phosphate transport via phosphate antiport
   L-Fucose 1-phosphate [extracellular space] + 2 phosphate [cytosol] <=> L-Fucose 1-phosphate [cytosol] + 2 phosphate [extracellular space]
   Genes: SUU_RS08500

58. iron (II) transport via ABC system
   ATP [cytosol] + Fe2+ [extracellular space] + H2O [cytosol] => ADP [cytosol] + Fe2+ [cytosol] + H+ [cytosol] + phosphate [cytosol]
   Genes: SUU_RS06805 or SUU_RS06645

59. iron (III) transport via ABC system, EC 3.6.3.30
   ATP [cytosol] + Fe3+ [extracellular space] + H2O [cytosol] => ADP [cytosol] + Fe3+ [cytosol] + H+ [cytosol] + phosphate [cytosol]

60. iron III transport
   Fe3+ [extracellular space] => Fe3+ [cytosol]
   Genes: SUU_RS09125 and SUU_RS09120

61. Ferrichrome transport via ABC module
   ATP [cytosol] + Ferrichrome [extracellular space] + H2O [cytosol] => ADP [cytosol] + Ferrichrome [cytosol] + H+ [cytosol] + phosphate [cytosol]
   Genes: (SUU_RS11130 and SUU_RS11125 and (SUU_RS11115 or SUU_RS11120)) or (SUU_RS10700 and unknown genes or (SUU_RS04815 and SUU_RS04810) or (SUU_RS04820 or SUU_RS08000 or SUU_RS12235)

62. iron (III) dicitrate transport via ABC system
   ATP [cytosol] + 2 Citrate [extracellular space] + Fe3+ [extracellular space] + H2O [cytosol] => ADP [cytosol] + 2 Citrate [cytosol] + Fe3+ [cytosol] + H+ [cytosol] + phosphate [cytosol]
   Genes: SUU_RS10440

63. Folate Transport by ABCa11
   ATP [cytosol] + Folate [cytosol] + H2O [cytosol] => ADP [cytosol] + Folate [extracellular space] + H+ [cytosol] + phosphate [cytosol]
   Genes: 1156995.3.158_27.peg

64. formate transport in via proton symport
   Formate [extracellular space] + H+ [extracellular space] <=> Formate [cytosol] + H+ [cytosol]
   Genes: SUU_RS05925 or SUU_RS08940

65. D-fructose transport via PEP:Pyr PTS
   D-Fructose [extracellular space] + Phosphoenolpyruvate [cytosol] => D-Fructose 1-phosphate [cytosol] + Pyruvate [cytosol]
   Genes: SUU_RS10955 and SUU_RS10955 and unknown gene and SUU_RS12460 and SUU_RS10955

66. Glucose-6-phosphate transport via phosphate antiport
   D-Glucose 6-phosphate [extracellular space] + 2 phosphate [cytosol] => D-Glucose 6-phosphate [cytosol] + 2 phosphate [extracellular space]
   Genes: SUU_RS08500

67. Galactitol transport via PEP:Pyr PTS
   galactitol [extracellular space] + Phosphoenolpyruvate [cytosol] => Galactitol 1-phosphate [cytosol] + Pyruvate [cytosol]
   Genes: SUU_RS08615 and SUU_RS08620 and SUU_RS08625 and SUU_RS12460 and unknown gene

68. D-galactose transport via ABC system, EC 3.6.3.17
   ATP [cytosol] + D-Galactose [extracellular space] + H2O [cytosol] => ADP [cytosol] + D-Galactose [cytosol] + H+ [cytosol] + phosphate [cytosol]

69. D-glucosamine transport via PEP:Pyr PTS
   D-Glucosamine [extracellular space] + Phosphoenolpyruvate [cytosol] => D-Glucosamine 6-phosphate [cytosol] + Pyruvate [cytosol]
   Genes: SUU_RS12460 and unknown gene

70. gbbtn[c] ABC transport
   ATP [cytosol] + gamma-butyrobetaine [extracellular space] + H2O [cytosol] => ADP [cytosol] + gamma-butyrobetaine [cytosol] + H+ [cytosol] + phosphate [cytosol]
   Genes: unknown genes and SUU_RS11060

71. D-gluconate transport via proton symport, reversible
   D-gluconate [extracellular space] + H+ [extracellular space] <=> D-gluconate [cytosol] + H+ [cytosol]
   Genes: SUU_RS06400

72. D-glucose transport via ABC system, EC 3.6.3.17
   ATP [cytosol] + D-glucose [extracellular space] + H2O [cytosol] => ADP [cytosol] + D-glucose [cytosol] + H+ [cytosol] + phosphate [cytosol]
   Genes: SUU_RS08460

73. D-glucose transport via PEP:Pyr PTS
   D-glucose [extracellular space] + Phosphoenolpyruvate [cytosol] => D-Glucose 6-phosphate [cytosol] + Pyruvate [cytosol]
   Genes: ((SUU_RS08370 or SUU_RS06580) and (SUU_RS08370 or SUU_RS06580) and (SUU_RS06580 or SUU_RS14170 or SUU_RS08370)) or ((SUU_RS06580 or SUU_RS08370) and (SUU_RS08370 or SUU_RS06580 or SUU_RS14170) and (SUU_RS08370 or SUU_RS06580) and unknown gene and SUU_RS12460) or (SUU_RS08600 and SUU_RS08600)

74. L-glutamine transport via ABC system, EC 3.6.3.21
   ATP [cytosol] + L-glutamine [extracellular space] + H2O [cytosol] => ADP [cytosol] + L-glutamine [cytosol] + H+ [cytosol] + phosphate [cytosol]
   Genes: 1156995.3.2514_24.peg

75. L-glutamate transport via ABC system, EC 3.6.3.21
   ATP [cytosol] + L-glutamate [extracellular space] + H2O [cytosol] => ADP [cytosol] + L-glutamate [cytosol] + H+ [cytosol] + phosphate [cytosol]
   Genes: SUU_RS16595

76. L-glutamate transport via proton symport, reversible
   L-glutamate [extracellular space] + H+ [extracellular space] <=> L-glutamate [cytosol] + H+ [cytosol]
   Genes: SUU_RS05830

77. Glycyl-L-asparagine transport via ABC system
   ATP [cytosol] + Glycyl-L-asparagine [extracellular space] + H2O [cytosol] => ADP [cytosol] + Glycyl-L-asparagine [cytosol] + H+ [cytosol] + phosphate [cytosol]
   Genes: (SUU_RS11995 or SUU_RS12015) or (SUU_RS12025 or SUU_RS11985) or (SUU_RS12010 or SUU_RS11990) or SUU_RS06235 or (SUU_RS12000 or SUU_RS12005 or SUU_RS08575)

78. Glycyl-L-aspartate transport via ABC system
   ATP [cytosol] + Glycyl-L-aspartate [extracellular space] + H2O [cytosol] => ADP [cytosol] + Glycyl-L-aspartate [cytosol] + H+ [cytosol] + phosphate [cytosol]
   Genes: (SUU_RS11995 or SUU_RS12015) or (SUU_RS12025 or SUU_RS11985) or (SUU_RS12010 or SUU_RS11990) or SUU_RS06235 or (SUU_RS08575 or SUU_RS12000 or SUU_RS12005)

79. Glycine betaine transport via ABC system
   ATP [cytosol] + glycine betaine [extracellular space] + H2O [cytosol] => ADP [cytosol] + glycine betaine [cytosol] + H+ [cytosol] + phosphate [cytosol]
   Genes: (unknown gene and SUU_RS11060 and unknown gene) or SUU_RS11060

80. Glycine betaine transport via proton symport, reversible
   glycine betaine [extracellular space] + H+ [extracellular space] <=> glycine betaine [cytosol] + H+ [cytosol]
   Genes: SUU_RS13805 or SUU_RS04875

81. glycerol-3-phosphate transport in via proton symport irreversible
   Glycerol 3-phosphate [extracellular space] + H+ [extracellular space] => Glycerol 3-phosphate [cytosol] + H+ [cytosol]
   Genes: SUU_RS09090

82. Gly-Cys ABC transporter
   ATP [cytosol] + Gly-Cys [extracellular space] + H2O [cytosol] => ADP [cytosol] + Gly-Cys [cytosol] + H+ [cytosol] + phosphate [cytosol]
   Genes: (SUU_RS11995 or SUU_RS12015) or (SUU_RS12025 or SUU_RS11985) or (SUU_RS12010 or SUU_RS11990) or SUU_RS06235 or (SUU_RS12000 or SUU_RS12005 or SUU_RS08575)

83. Glycerol Transport via Channel
   Glycerol [cytosol] <=> Glycerol [extracellular space]
   Genes: SUU_RS13520

84. Glycyl-L-glutamine transport via ABC system
   ATP [cytosol] + Glycyl-L-glutamine [extracellular space] + H2O [cytosol] => ADP [cytosol] + Glycyl-L-glutamine [cytosol] + H+ [cytosol] + phosphate [cytosol]
   Genes: (SUU_RS12015 or SUU_RS11995) or (SUU_RS12025 or SUU_RS11985) or (SUU_RS12010 or SUU_RS11990) or SUU_RS06235 or (SUU_RS08575 or SUU_RS12000 or SUU_RS12005)

85. Glycyl-L-glutamate transport via ABC system
   ATP [cytosol] + Glycyl-L-glutamate [extracellular space] + H2O [cytosol] => ADP [cytosol] + Glycyl-L-glutamate [cytosol] + H+ [cytosol] + phosphate [cytosol]
   Genes: (SUU_RS12015 or SUU_RS11995) or (SUU_RS12025 or SUU_RS11985) or (SUU_RS12010 or SUU_RS11990) or SUU_RS06235 or (SUU_RS08575 or SUU_RS12000 or SUU_RS12005)

86. Transport of Glycylleucine by the Apical Pept1 Amino Acid Transporters
   Glycylleucine [extracellular space] + H+ [extracellular space] => Glycylleucine [cytosol] + H+ [cytosol]
   Genes: (SUU_RS11995 or SUU_RS12015) or (SUU_RS12025 or SUU_RS11985) or (SUU_RS12010 or SUU_RS11990) or SUU_RS06235 or (SUU_RS12000 or SUU_RS12005 or SUU_RS08575)

87. Glycyl-L-methionine transport via ABC system
   ATP [cytosol] + Glycyl-L-methionine [extracellular space] + H2O [cytosol] => ADP [cytosol] + Glycyl-L-methionine [cytosol] + H+ [cytosol] + phosphate [cytosol]
   Genes: (SUU_RS11995 or SUU_RS12015) or (SUU_RS12025 or SUU_RS11985) or (SUU_RS11990 or SUU_RS12010) or SUU_RS06235 or (SUU_RS12000 or SUU_RS12005 or SUU_RS08575)

88. Glycyl-L-phenylalanine transport via ABC system
   ATP [cytosol] + Glycylphenylalanine [extracellular space] + H2O [cytosol] => ADP [cytosol] + Glycylphenylalanine [cytosol] + H+ [cytosol] + phosphate [cytosol]
   Genes: (SUU_RS12015 or SUU_RS11995) or (SUU_RS12025 or SUU_RS11985) or (SUU_RS11990 or SUU_RS12010) or SUU_RS06235 or (SUU_RS08575 or SUU_RS12000 or SUU_RS12005)

89. Glycyl-L-proline transport via ABC system
   ATP [cytosol] + Glycylproline [extracellular space] + H2O [cytosol] => ADP [cytosol] + Glycylproline [cytosol] + H+ [cytosol] + phosphate [cytosol]
   Genes: (SUU_RS12015 or SUU_RS11995) or (SUU_RS11985 or SUU_RS12025) or (SUU_RS12010 or SUU_RS11990) or SUU_RS06235 or (SUU_RS08575 or SUU_RS12005 or SUU_RS12000)

Subsystem: Transport, extracellular